Pathway: Metabolic pathways - Psychrosphaera ytuae (part 1 of 7)
KEGG pathway psym01100
Organism: Psychrosphaera ytuae (Prokaryotes > Bacteria > other Gammaproteobacteria > Psychrosphaera)
The steps and any description are KEGG's general ones. This genome's genes are matched to them by orthology.
Class: Pathway map

Fatty acid biosynthesis, elongation (module M00083, complete in this genome)
(1) Acetyl-[acyl-carrier protein] + Malonyl-[acyl-carrier protein] <=> Acetoacetyl-[acp]. Acetyl-[acyl-carrier protein] + Malonyl-[acyl-carrier protein] <=> Acetoacetyl-[acp] + CO2 + Acyl-carrier protein (R04355, EC 2.3.1.179, 2.3.1.41). Catalysed by 3-oxoacyl-[acyl-carrier-protein] synthase I: fabB (J1N51_14310); 3-oxoacyl-[acyl-carrier-protein] synthase II: fabF (J1N51_00255).
(2) Acetoacetyl-[acp] <=> (3R)-3-Hydroxybutanoyl-[acyl-carrier protein]. (3R)-3-Hydroxybutanoyl-[acyl-carrier protein] + NADP+ <=> Acetoacetyl-[acp] + NADPH + H+ (R04533, EC 1.1.1.100). Catalysed by 3-oxoacyl-[acyl-carrier protein] reductase: fabG (J1N51_00245).
(3) (3R)-3-Hydroxybutanoyl-[acyl-carrier protein] <=> But-2-enoyl-[acyl-carrier protein]. (3R)-3-Hydroxybutanoyl-[acyl-carrier protein] <=> But-2-enoyl-[acyl-carrier protein] + H2O (R04428, EC 4.2.1.59). Catalysed by 3-hydroxyacyl-[acyl-carrier protein] dehydratase / trans-2-decenoyl-[acyl-carrier protein] isomerase: fabA (J1N51_01525); 3-hydroxyacyl-[acyl-carrier-protein] dehydratase: fabZ (J1N51_04840).
(4) But-2-enoyl-[acyl-carrier protein] <=> Butyryl-[acp]. Butyryl-[acp] + NAD+ <=> But-2-enoyl-[acyl-carrier protein] + NADH + H+ (R04429, EC 1.3.1.9). Catalysed by enoyl-[acyl-carrier protein] reductase / trans-2-enoyl-CoA reductase (NAD+): J1N51_12205.
(5) Butyryl-[acp] + Malonyl-[acyl-carrier protein] <=> 3-Oxohexanoyl-[acp]. Butyryl-[acp] + Malonyl-[acyl-carrier protein] <=> 3-Oxohexanoyl-[acp] + CO2 + Acyl-carrier protein (R04952, EC 2.3.1.179, 2.3.1.41). Catalysed by 3-oxoacyl-[acyl-carrier-protein] synthase I: fabB; 3-oxoacyl-[acyl-carrier-protein] synthase II: fabF.
(6) 3-Oxohexanoyl-[acp] <=> (3R)-3-Hydroxyhexanoyl-[acyl-carrier protein]. (3R)-3-Hydroxyhexanoyl-[acyl-carrier protein] + NADP+ <=> 3-Oxohexanoyl-[acp] + NADPH + H+ (R04953, EC 1.1.1.100). Catalysed by 3-oxoacyl-[acyl-carrier protein] reductase: fabG.
(7) (3R)-3-Hydroxyhexanoyl-[acyl-carrier protein] <=> trans-Hex-2-enoyl-[acp]. (3R)-3-Hydroxyhexanoyl-[acyl-carrier protein] <=> trans-Hex-2-enoyl-[acp] + H2O (R04954, EC 4.2.1.59). Catalysed by 3-hydroxyacyl-[acyl-carrier protein] dehydratase / trans-2-decenoyl-[acyl-carrier protein] isomerase: fabA; 3-hydroxyacyl-[acyl-carrier-protein] dehydratase: fabZ.
(8) trans-Hex-2-enoyl-[acp] <=> Hexanoyl-[acp]. Hexanoyl-[acp] + NAD+ <=> trans-Hex-2-enoyl-[acp] + NADH + H+ (R04955, EC 1.3.1.9). Catalysed by enoyl-[acyl-carrier protein] reductase / trans-2-enoyl-CoA reductase (NAD+): J1N51_12205.
(9) Hexanoyl-[acp] + Malonyl-[acyl-carrier protein] <=> 3-Oxooctanoyl-[acp]. Hexanoyl-[acp] + Malonyl-[acyl-carrier protein] <=> 3-Oxooctanoyl-[acp] + CO2 + Acyl-carrier protein (R04957, EC 2.3.1.179, 2.3.1.41). Catalysed by 3-oxoacyl-[acyl-carrier-protein] synthase I: fabB; 3-oxoacyl-[acyl-carrier-protein] synthase II: fabF.
(10) 3-Oxooctanoyl-[acp] <=> (3R)-3-Hydroxyoctanoyl-[acyl-carrier protein]. (3R)-3-Hydroxyoctanoyl-[acyl-carrier protein] + NADP+ <=> 3-Oxooctanoyl-[acp] + NADPH + H+ (R04536, EC 1.1.1.100). Catalysed by 3-oxoacyl-[acyl-carrier protein] reductase: fabG.
(11) (3R)-3-Hydroxyoctanoyl-[acyl-carrier protein] <=> trans-Oct-2-enoyl-[acp]. (3R)-3-Hydroxyoctanoyl-[acyl-carrier protein] <=> trans-Oct-2-enoyl-[acp] + H2O (R04537, EC 4.2.1.59). Catalysed by 3-hydroxyacyl-[acyl-carrier protein] dehydratase / trans-2-decenoyl-[acyl-carrier protein] isomerase: fabA; 3-hydroxyacyl-[acyl-carrier-protein] dehydratase: fabZ.
(12) trans-Oct-2-enoyl-[acp] <=> Octanoyl-[acp]. Octanoyl-[acp] + NAD+ <=> trans-Oct-2-enoyl-[acp] + NADH + H+ (R04958, EC 1.3.1.9). Catalysed by enoyl-[acyl-carrier protein] reductase / trans-2-enoyl-CoA reductase (NAD+): J1N51_12205.
(13) Octanoyl-[acp] + Malonyl-[acyl-carrier protein] <=> 3-Oxodecanoyl-[acp]. Octanoyl-[acp] + Malonyl-[acyl-carrier protein] <=> 3-Oxodecanoyl-[acp] + CO2 + Acyl-carrier protein (R04960, EC 2.3.1.179, 2.3.1.41). Catalysed by 3-oxoacyl-[acyl-carrier-protein] synthase I: fabB; 3-oxoacyl-[acyl-carrier-protein] synthase II: fabF.
(14) 3-Oxodecanoyl-[acp] <=> (3R)-3-Hydroxydecanoyl-[acyl-carrier protein]. (3R)-3-Hydroxydecanoyl-[acyl-carrier protein] + NADP+ <=> 3-Oxodecanoyl-[acp] + NADPH (R04534, EC 1.1.1.100). Catalysed by 3-oxoacyl-[acyl-carrier protein] reductase: fabG.
(15) (3R)-3-Hydroxydecanoyl-[acyl-carrier protein] <=> trans-Dec-2-enoyl-[acp]. (3R)-3-Hydroxydecanoyl-[acyl-carrier protein] <=> trans-Dec-2-enoyl-[acp] + H2O (R04535, EC 4.2.1.59). Catalysed by 3-hydroxyacyl-[acyl-carrier protein] dehydratase / trans-2-decenoyl-[acyl-carrier protein] isomerase: fabA; 3-hydroxyacyl-[acyl-carrier-protein] dehydratase: fabZ.
(16) trans-Dec-2-enoyl-[acp] <=> Decanoyl-[acp]. Decanoyl-[acp] + NAD+ <=> trans-Dec-2-enoyl-[acp] + NADH + H+ (R04961, EC 1.3.1.9). Catalysed by enoyl-[acyl-carrier protein] reductase / trans-2-enoyl-CoA reductase (NAD+): J1N51_12205.
(17) Decanoyl-[acp] + Malonyl-[acyl-carrier protein] <=> 3-Oxododecanoyl-[acp]. Decanoyl-[acp] + Malonyl-[acyl-carrier protein] <=> 3-Oxododecanoyl-[acp] + CO2 + Acyl-carrier protein (R04963, EC 2.3.1.179, 2.3.1.41). Catalysed by 3-oxoacyl-[acyl-carrier-protein] synthase I: fabB; 3-oxoacyl-[acyl-carrier-protein] synthase II: fabF.
(18) 3-Oxododecanoyl-[acp] <=> (3R)-3-Hydroxydodecanoyl-[acyl-carrier protein]. (3R)-3-Hydroxydodecanoyl-[acyl-carrier protein] + NADP+ <=> 3-Oxododecanoyl-[acp] + NADPH + H+ (R04964, EC 1.1.1.100). Catalysed by 3-oxoacyl-[acyl-carrier protein] reductase: fabG.
(19) (3R)-3-Hydroxydodecanoyl-[acyl-carrier protein] <=> trans-Dodec-2-enoyl-[acp]. (3R)-3-Hydroxydodecanoyl-[acyl-carrier protein] <=> trans-Dodec-2-enoyl-[acp] + H2O (R04965, EC 4.2.1.59). Catalysed by 3-hydroxyacyl-[acyl-carrier protein] dehydratase / trans-2-decenoyl-[acyl-carrier protein] isomerase: fabA; 3-hydroxyacyl-[acyl-carrier-protein] dehydratase: fabZ.
(20) trans-Dodec-2-enoyl-[acp] <=> Dodecanoyl-[acyl-carrier protein]. Dodecanoyl-[acyl-carrier protein] + NAD+ <=> trans-Dodec-2-enoyl-[acp] + NADH + H+ (R04724, EC 1.3.1.9). Catalysed by enoyl-[acyl-carrier protein] reductase / trans-2-enoyl-CoA reductase (NAD+): J1N51_12205.
(21) Dodecanoyl-[acyl-carrier protein] + Malonyl-[acyl-carrier protein] <=> 3-Oxotetradecanoyl-[acp]. Dodecanoyl-[acyl-carrier protein] + Malonyl-[acyl-carrier protein] <=> 3-Oxotetradecanoyl-[acp] + CO2 + Acyl-carrier protein (R04726, EC 2.3.1.179, 2.3.1.41). Catalysed by 3-oxoacyl-[acyl-carrier-protein] synthase I: fabB; 3-oxoacyl-[acyl-carrier-protein] synthase II: fabF.
(22) 3-Oxotetradecanoyl-[acp] <=> (3R)-3-Hydroxytetradecanoyl-[acyl-carrier protein]. (3R)-3-Hydroxytetradecanoyl-[acyl-carrier protein] + NADP+ <=> 3-Oxotetradecanoyl-[acp] + NADPH + H+ (R04566, EC 1.1.1.100). Catalysed by 3-oxoacyl-[acyl-carrier protein] reductase: fabG.
(23) (3R)-3-Hydroxytetradecanoyl-[acyl-carrier protein] <=> trans-Tetradec-2-enoyl-[acp]. (3R)-3-Hydroxytetradecanoyl-[acyl-carrier protein] <=> trans-Tetradec-2-enoyl-[acp] + H2O (R04568, EC 4.2.1.59). Catalysed by 3-hydroxyacyl-[acyl-carrier protein] dehydratase / trans-2-decenoyl-[acyl-carrier protein] isomerase: fabA; 3-hydroxyacyl-[acyl-carrier-protein] dehydratase: fabZ.
(24) trans-Tetradec-2-enoyl-[acp] <=> Tetradecanoyl-[acp]. Tetradecanoyl-[acp] + NAD+ <=> trans-Tetradec-2-enoyl-[acp] + NADH + H+ (R04966, EC 1.3.1.9). Catalysed by enoyl-[acyl-carrier protein] reductase / trans-2-enoyl-CoA reductase (NAD+): J1N51_12205.
(25) Tetradecanoyl-[acp] + Malonyl-[acyl-carrier protein] <=> 3-Oxohexadecanoyl-[acp]. Tetradecanoyl-[acp] + Malonyl-[acyl-carrier protein] <=> 3-Oxohexadecanoyl-[acp] + CO2 + Acyl-carrier protein (R04968, EC 2.3.1.179, 2.3.1.41). Catalysed by 3-oxoacyl-[acyl-carrier-protein] synthase I: fabB; 3-oxoacyl-[acyl-carrier-protein] synthase II: fabF.
(26) 3-Oxohexadecanoyl-[acp] <=> (3R)-3-Hydroxypalmitoyl-[acyl-carrier protein]. (3R)-3-Hydroxypalmitoyl-[acyl-carrier protein] + NADP+ <=> 3-Oxohexadecanoyl-[acp] + NADPH + H+ (R04543, EC 1.1.1.100). Catalysed by 3-oxoacyl-[acyl-carrier protein] reductase: fabG.
(27) (3R)-3-Hydroxypalmitoyl-[acyl-carrier protein] <=> trans-Hexadec-2-enoyl-[acp]. (3R)-3-Hydroxypalmitoyl-[acyl-carrier protein] <=> trans-Hexadec-2-enoyl-[acp] + H2O (R04544, EC 4.2.1.59). Catalysed by 3-hydroxyacyl-[acyl-carrier protein] dehydratase / trans-2-decenoyl-[acyl-carrier protein] isomerase: fabA; 3-hydroxyacyl-[acyl-carrier-protein] dehydratase: fabZ.
(28) trans-Hexadec-2-enoyl-[acp] <=> Hexadecanoyl-[acp]. Hexadecanoyl-[acp] + NAD+ <=> trans-Hexadec-2-enoyl-[acp] + NADH + H+ (R04969, EC 1.3.1.9). Catalysed by enoyl-[acyl-carrier protein] reductase / trans-2-enoyl-CoA reductase (NAD+): J1N51_12205.

beta-Oxidation (module M00087, complete in this genome)
(1) Palmitoyl-CoA <=> trans-Hexadec-2-enoyl-CoA. Palmitoyl-CoA + FAD <=> trans-Hexadec-2-enoyl-CoA + FADH2 (R01279, EC 1.3.99.-). Catalysed by acyl-CoA dehydrogenase: J1N51_08900.
(2) trans-Hexadec-2-enoyl-CoA <=> (S)-3-Hydroxyhexadecanoyl-CoA. (S)-3-Hydroxyhexadecanoyl-CoA <=> trans-Hexadec-2-enoyl-CoA + H2O (R04738, EC 4.2.1.17). Catalysed by 3-hydroxyacyl-CoA dehydrogenase / enoyl-CoA hydratase / 3-hydroxybutyryl-CoA epimerase: fadJ (J1N51_13425); 3-hydroxyacyl-CoA dehydrogenase / enoyl-CoA hydratase / 3-hydroxybutyryl-CoA epimerase / enoyl-CoA isomerase: fadB (J1N51_09310).
(3) (S)-3-Hydroxyhexadecanoyl-CoA <=> 3-Oxopalmitoyl-CoA. (S)-3-Hydroxyhexadecanoyl-CoA + NAD+ <=> 3-Oxopalmitoyl-CoA + NADH + H+ (R04737, EC 1.1.1.35). Catalysed by 3-hydroxyacyl-CoA dehydrogenase / enoyl-CoA hydratase / 3-hydroxybutyryl-CoA epimerase: fadJ; 3-hydroxyacyl-CoA dehydrogenase / enoyl-CoA hydratase / 3-hydroxybutyryl-CoA epimerase / enoyl-CoA isomerase: fadB.
(4) 3-Oxopalmitoyl-CoA <=> Tetradecanoyl-CoA + Acetyl-CoA. Tetradecanoyl-CoA + Acetyl-CoA <=> CoA + 3-Oxopalmitoyl-CoA (R03991, EC 2.3.1.16). Catalysed by acetyl-CoA acyltransferase: fadA (J1N51_09315), fadI (J1N51_13420).
(5) Tetradecanoyl-CoA <=> trans-Tetradec-2-enoyl-CoA. Tetradecanoyl-CoA + FAD <=> trans-Tetradec-2-enoyl-CoA + FADH2 (R03990, EC 1.3.99.-). Catalysed by acyl-CoA dehydrogenase: J1N51_08900.
(6) trans-Tetradec-2-enoyl-CoA <=> (S)-3-Hydroxytetradecanoyl-CoA. (S)-3-Hydroxytetradecanoyl-CoA <=> trans-Tetradec-2-enoyl-CoA + H2O (R04740, EC 4.2.1.17). Catalysed by 3-hydroxyacyl-CoA dehydrogenase / enoyl-CoA hydratase / 3-hydroxybutyryl-CoA epimerase: fadJ; 3-hydroxyacyl-CoA dehydrogenase / enoyl-CoA hydratase / 3-hydroxybutyryl-CoA epimerase / enoyl-CoA isomerase: fadB.
(7) (S)-3-Hydroxytetradecanoyl-CoA <=> 3-Oxotetradecanoyl-CoA. (S)-3-Hydroxytetradecanoyl-CoA + NAD+ <=> 3-Oxotetradecanoyl-CoA + NADH (R04739, EC 1.1.1.35). Catalysed by 3-hydroxyacyl-CoA dehydrogenase / enoyl-CoA hydratase / 3-hydroxybutyryl-CoA epimerase: fadJ; 3-hydroxyacyl-CoA dehydrogenase / enoyl-CoA hydratase / 3-hydroxybutyryl-CoA epimerase / enoyl-CoA isomerase: fadB.
(8) 3-Oxotetradecanoyl-CoA <=> Lauroyl-CoA + Acetyl-CoA. Lauroyl-CoA + Acetyl-CoA <=> CoA + 3-Oxotetradecanoyl-CoA (R03858, EC 2.3.1.16). Catalysed by acetyl-CoA acyltransferase: fadA, fadI.
(9) Lauroyl-CoA <=> 2-trans-Dodecenoyl-CoA. Lauroyl-CoA + FAD <=> 2-trans-Dodecenoyl-CoA + FADH2 (R03857, EC 1.3.99.-). Catalysed by acyl-CoA dehydrogenase: J1N51_08900.
(10) 2-trans-Dodecenoyl-CoA <=> (S)-3-Hydroxydodecanoyl-CoA. (S)-3-Hydroxydodecanoyl-CoA <=> 2-trans-Dodecenoyl-CoA + H2O (R04170, EC 4.2.1.17). Catalysed by 3-hydroxyacyl-CoA dehydrogenase / enoyl-CoA hydratase / 3-hydroxybutyryl-CoA epimerase: fadJ; 3-hydroxyacyl-CoA dehydrogenase / enoyl-CoA hydratase / 3-hydroxybutyryl-CoA epimerase / enoyl-CoA isomerase: fadB.
(11) (S)-3-Hydroxydodecanoyl-CoA <=> 3-Oxododecanoyl-CoA. (S)-3-Hydroxydodecanoyl-CoA + NAD+ <=> 3-Oxododecanoyl-CoA + NADH + H+ (R04741, EC 1.1.1.35). Catalysed by 3-hydroxyacyl-CoA dehydrogenase / enoyl-CoA hydratase / 3-hydroxybutyryl-CoA epimerase: fadJ; 3-hydroxyacyl-CoA dehydrogenase / enoyl-CoA hydratase / 3-hydroxybutyryl-CoA epimerase / enoyl-CoA isomerase: fadB.
(12) 3-Oxododecanoyl-CoA <=> Decanoyl-CoA + Acetyl-CoA. Decanoyl-CoA + Acetyl-CoA <=> CoA + 3-Oxododecanoyl-CoA (R04742, EC 2.3.1.16). Catalysed by acetyl-CoA acyltransferase: fadA, fadI.
(13) Decanoyl-CoA <=> trans-Dec-2-enoyl-CoA. Decanoyl-CoA + FAD <=> trans-Dec-2-enoyl-CoA + FADH2 (R04754, EC 1.3.99.-). Catalysed by acyl-CoA dehydrogenase: J1N51_08900.
(14) trans-Dec-2-enoyl-CoA <=> (S)-Hydroxydecanoyl-CoA. (S)-Hydroxydecanoyl-CoA <=> trans-Dec-2-enoyl-CoA + H2O (R04744, EC 4.2.1.17). Catalysed by 3-hydroxyacyl-CoA dehydrogenase / enoyl-CoA hydratase / 3-hydroxybutyryl-CoA epimerase: fadJ; 3-hydroxyacyl-CoA dehydrogenase / enoyl-CoA hydratase / 3-hydroxybutyryl-CoA epimerase / enoyl-CoA isomerase: fadB.
(15) (S)-Hydroxydecanoyl-CoA <=> 3-Oxodecanoyl-CoA. Reaction R04743. No gene is listed for this step.
(16) 3-Oxodecanoyl-CoA <=> Octanoyl-CoA + Acetyl-CoA. Octanoyl-CoA + Acetyl-CoA <=> CoA + 3-Oxodecanoyl-CoA (R03778, EC 2.3.1.16). Catalysed by acetyl-CoA acyltransferase: fadA, fadI.
(17) Octanoyl-CoA <=> trans-Oct-2-enoyl-CoA. Octanoyl-CoA + FAD <=> trans-Oct-2-enoyl-CoA + FADH2 (R03777, EC 1.3.99.-). Catalysed by acyl-CoA dehydrogenase: J1N51_08900.
(18) trans-Oct-2-enoyl-CoA <=> (S)-3-Hydroxyoctanoyl-CoA. (S)-3-Hydroxyoctanoyl-CoA <=> trans-Oct-2-enoyl-CoA + H2O (R04746, EC 4.2.1.17). Catalysed by 3-hydroxyacyl-CoA dehydrogenase / enoyl-CoA hydratase / 3-hydroxybutyryl-CoA epimerase: fadJ; 3-hydroxyacyl-CoA dehydrogenase / enoyl-CoA hydratase / 3-hydroxybutyryl-CoA epimerase / enoyl-CoA isomerase: fadB.
(19) (S)-3-Hydroxyoctanoyl-CoA <=> 3-Oxooctanoyl-CoA. (S)-3-Hydroxyoctanoyl-CoA + NAD+ <=> 3-Oxooctanoyl-CoA + NADH + H+ (R04745, EC 1.1.1.35). Catalysed by 3-hydroxyacyl-CoA dehydrogenase / enoyl-CoA hydratase / 3-hydroxybutyryl-CoA epimerase: fadJ; 3-hydroxyacyl-CoA dehydrogenase / enoyl-CoA hydratase / 3-hydroxybutyryl-CoA epimerase / enoyl-CoA isomerase: fadB.
(20) 3-Oxooctanoyl-CoA <=> Hexanoyl-CoA + Acetyl-CoA. Hexanoyl-CoA + Acetyl-CoA <=> CoA + 3-Oxooctanoyl-CoA (R04747, EC 2.3.1.16). Catalysed by acetyl-CoA acyltransferase: fadA, fadI.
(21) Hexanoyl-CoA <=> trans-Hex-2-enoyl-CoA. Hexanoyl-CoA + FAD <=> trans-Hex-2-enoyl-CoA + FADH2 (R04751, EC 1.3.99.-). Catalysed by acyl-CoA dehydrogenase: J1N51_08900.
(22) trans-Hex-2-enoyl-CoA <=> (S)-Hydroxyhexanoyl-CoA. (S)-Hydroxyhexanoyl-CoA <=> trans-Hex-2-enoyl-CoA + H2O (R04749, EC 4.2.1.17). Catalysed by 3-hydroxyacyl-CoA dehydrogenase / enoyl-CoA hydratase / 3-hydroxybutyryl-CoA epimerase: fadJ; 3-hydroxyacyl-CoA dehydrogenase / enoyl-CoA hydratase / 3-hydroxybutyryl-CoA epimerase / enoyl-CoA isomerase: fadB.
(23) (S)-Hydroxyhexanoyl-CoA <=> 3-Oxohexanoyl-CoA. (S)-Hydroxyhexanoyl-CoA + NAD+ <=> 3-Oxohexanoyl-CoA + NADH + H+ (R04748, EC 1.1.1.35). Catalysed by 3-hydroxyacyl-CoA dehydrogenase / enoyl-CoA hydratase / 3-hydroxybutyryl-CoA epimerase: fadJ; 3-hydroxyacyl-CoA dehydrogenase / enoyl-CoA hydratase / 3-hydroxybutyryl-CoA epimerase / enoyl-CoA isomerase: fadB.
(24) 3-Oxohexanoyl-CoA <=> Butanoyl-CoA + Acetyl-CoA. Acetyl-CoA + Butanoyl-CoA <=> CoA + 3-Oxohexanoyl-CoA (R01177, EC 2.3.1.16, 2.3.1.9). Catalysed by acetyl-CoA C-acetyltransferase: J1N51_14705; acetyl-CoA acyltransferase: fadA, fadI.
(25) Butanoyl-CoA <=> Crotonoyl-CoA. Butanoyl-CoA + FAD <=> FADH2 + Crotonoyl-CoA (R01175, EC 1.3.99.-). Catalysed by acyl-CoA dehydrogenase: J1N51_08900.
(26) Crotonoyl-CoA <=> (S)-3-Hydroxybutanoyl-CoA. (S)-3-Hydroxybutanoyl-CoA <=> Crotonoyl-CoA + H2O (R03026, EC 4.2.1.17). Catalysed by 3-hydroxyacyl-CoA dehydrogenase / enoyl-CoA hydratase / 3-hydroxybutyryl-CoA epimerase: fadJ; 3-hydroxyacyl-CoA dehydrogenase / enoyl-CoA hydratase / 3-hydroxybutyryl-CoA epimerase / enoyl-CoA isomerase: fadB.
(27) (S)-3-Hydroxybutanoyl-CoA <=> Acetoacetyl-CoA. (S)-3-Hydroxybutanoyl-CoA + NAD+ <=> Acetoacetyl-CoA + NADH + H+ (R01975, EC 1.1.1.35). Catalysed by 3-hydroxyacyl-CoA dehydrogenase / enoyl-CoA hydratase / 3-hydroxybutyryl-CoA epimerase: fadJ; 3-hydroxyacyl-CoA dehydrogenase / enoyl-CoA hydratase / 3-hydroxybutyryl-CoA epimerase / enoyl-CoA isomerase: fadB.
(28) Acetoacetyl-CoA <=> Acetyl-CoA. 2 Acetyl-CoA <=> CoA + Acetoacetyl-CoA (R00238, EC 2.3.1.16, 2.3.1.9). Catalysed by acetyl-CoA C-acetyltransferase: J1N51_14705; acetyl-CoA acyltransferase: fadA, fadI.

Tetrahydrofolate biosynthesis, GTP => THF (module M00126, complete in this genome)
(1) GTP <=> Formamidopyrimidine nucleoside triphosphate. GTP + H2O <=> Formamidopyrimidine nucleoside triphosphate (R00428, EC 3.5.4.16). Catalysed by GTP cyclohydrolase IB: J1N51_12455.
(2) Formamidopyrimidine nucleoside triphosphate <=> 2,5-Diaminopyrimidine nucleoside triphosphate. Formamidopyrimidine nucleoside triphosphate + H2O <=> 2,5-Diaminopyrimidine nucleoside triphosphate + Formate (R05046, EC 3.5.4.16). Catalysed by GTP cyclohydrolase IB: J1N51_12455.
(3) 2,5-Diaminopyrimidine nucleoside triphosphate <=> 2,5-Diamino-6-(5'-triphosphoryl-3',4'-trihydroxy-2'-oxopentyl)-amino-4-oxopyrimidine (R05048, EC 3.5.4.16). Catalysed by GTP cyclohydrolase IB: J1N51_12455.
(4) 2,5-Diamino-6-(5'-triphosphoryl-3',4'-trihydroxy-2'-oxopentyl)-amino-4-oxopyrimidine <=> 7,8-Dihydroneopterin 3'-triphosphate. 7,8-Dihydroneopterin 3'-triphosphate + H2O <=> 2,5-Diamino-6-(5'-triphosphoryl-3',4'-trihydroxy-2'-oxopentyl)-amino-4-oxopyrimidine (R04639, EC 3.5.4.16). Catalysed by GTP cyclohydrolase IB: J1N51_12455.
(5) 7,8-Dihydroneopterin 3'-triphosphate <=> Dihydroneopterin phosphate. Reaction R04638. No gene is listed for this step.
(6) Dihydroneopterin phosphate <=> 7,8-Dihydroneopterin. Reaction R04621. No gene is listed for this step.
  Alternative to steps 5-6: 7,8-Dihydroneopterin 3'-triphosphate <=> 7,8-Dihydroneopterin. 7,8-Dihydroneopterin 3'-triphosphate + 3 H2O <=> 7,8-Dihydroneopterin + 3 Orthophosphate (R04620, EC 3.1.3.1). Catalysed by alkaline phosphatase: J1N51_12100.
(7) 7,8-Dihydroneopterin <=> 6-(Hydroxymethyl)-7,8-dihydropterin. 7,8-Dihydroneopterin <=> Glycolaldehyde + 6-(Hydroxymethyl)-7,8-dihydropterin (R03504, EC 4.1.2.25). Catalysed by 7,8-dihydroneopterin aldolase/epimerase/oxygenase: folB (J1N51_13060).
(8) 6-(Hydroxymethyl)-7,8-dihydropterin <=> 6-Hydroxymethyl-7,8-dihydropterin diphosphate. ATP + 6-(Hydroxymethyl)-7,8-dihydropterin <=> AMP + 6-Hydroxymethyl-7,8-dihydropterin diphosphate (R03503, EC 2.7.6.3). Catalysed by 2-amino-4-hydroxy-6-hydroxymethyldihydropteridine diphosphokinase: folK (J1N51_07425).
(9) From the product of step 7: 6-(Hydroxymethyl)-7,8-dihydropterin <=> Dihydropteroate. 6-(Hydroxymethyl)-7,8-dihydropterin + 4-Aminobenzoate <=> Dihydropteroate + H2O (R03066, EC 2.5.1.15). Catalysed by dihydropteroate synthase: folP (J1N51_05345).
(10) From the product of step 8: 6-Hydroxymethyl-7,8-dihydropterin diphosphate <=> Dihydropteroate. 6-Hydroxymethyl-7,8-dihydropterin diphosphate + 4-Aminobenzoate <=> Diphosphate + Dihydropteroate (R03067, EC 2.5.1.15). Catalysed by dihydropteroate synthase: folP.
(11) Dihydropteroate <=> Dihydrofolate. ATP + Dihydropteroate + L-Glutamate <=> ADP + Orthophosphate + Dihydrofolate (R02237, EC 6.3.2.12, 6.3.2.17). Catalysed by dihydrofolate synthase / folylpolyglutamate synthase: folC (J1N51_14340).
(12) Dihydrofolate <=> Tetrahydrofolate. Tetrahydrofolate + NAD+ <=> Dihydrofolate + NADH + H+ (R00936, EC 1.5.1.3). Catalysed by dihydrofolate reductase: folA (J1N51_06795). Alternatively: Tetrahydrofolate + NADP+ <=> Dihydrofolate + NADPH + H+ (R00939, EC 1.5.1.3). Catalysed by dihydrofolate reductase: folA.

Pentose phosphate pathway (Pentose phosphate cycle) (module M00004, complete in this genome)
(1) beta-D-Glucose 6-phosphate <=> D-Glucono-1,5-lactone 6-phosphate. beta-D-Glucose 6-phosphate + NADP+ <=> D-Glucono-1,5-lactone 6-phosphate + NADPH + H+ (R02736, EC 1.1.1.363, 1.1.1.49). Catalysed by glucose-6-phosphate 1-dehydrogenase: zwf (J1N51_02555). Alternatively: beta-D-Glucose 6-phosphate + NAD+ <=> D-Glucono-1,5-lactone 6-phosphate + NADH + H+ (R10907, EC 1.1.1.363). Catalysed by glucose-6-phosphate 1-dehydrogenase: zwf.
(2) D-Glucono-1,5-lactone 6-phosphate <=> 6-Phospho-D-gluconate. D-Glucono-1,5-lactone 6-phosphate + H2O <=> 6-Phospho-D-gluconate (R02035, EC 3.1.1.31). Catalysed by 6-phosphogluconolactonase: pgl (J1N51_02550).
(3) 6-Phospho-D-gluconate <=> D-Ribulose 5-phosphate. 6-Phospho-D-gluconate + NADP+ <=> D-Ribulose 5-phosphate + CO2 + NADPH + H+ (R01528, EC 1.1.1.44). Catalysed by 6-phosphogluconate dehydrogenase: gndA (J1N51_02505). Alternatively: 6-Phospho-D-gluconate + NAD+ <=> D-Ribulose 5-phosphate + CO2 + NADH + H+ (R10221, EC 1.1.1.343). Catalysed by 6-phosphogluconate dehydrogenase: gndA.
(4) D-Ribulose 5-phosphate <=> D-Xylulose 5-phosphate (R01529, EC 5.1.3.1). Catalysed by ribulose-phosphate 3-epimerase: rpe (J1N51_06910).
(5) From the product of step 3: D-Ribulose 5-phosphate <=> D-Ribose 5-phosphate. D-Ribose 5-phosphate <=> D-Ribulose 5-phosphate (R01056, EC 5.3.1.6). Catalysed by ribose 5-phosphate isomerase A: rpiA (J1N51_04410).
(6) D-Ribose 5-phosphate + D-Xylulose 5-phosphate <=> Sedoheptulose 7-phosphate + D-Glyceraldehyde 3-phosphate. Sedoheptulose 7-phosphate + D-Glyceraldehyde 3-phosphate <=> D-Ribose 5-phosphate + D-Xylulose 5-phosphate (R01641, EC 2.2.1.1). Catalysed by transketolase: tkt (J1N51_14080).
(7) Sedoheptulose 7-phosphate + D-Glyceraldehyde 3-phosphate <=> D-Erythrose 4-phosphate + D-Fructose 6-phosphate (R08575, EC 2.2.1.2). Catalysed by transaldolase: tal (J1N51_06315).
(8) D-Erythrose 4-phosphate + D-Xylulose 5-phosphate <=> D-Fructose 6-phosphate + D-Glyceraldehyde 3-phosphate. D-Fructose 6-phosphate + D-Glyceraldehyde 3-phosphate <=> D-Erythrose 4-phosphate + D-Xylulose 5-phosphate (R01067, EC 2.2.1.1). Catalysed by transketolase: tkt.
(9) D-Fructose 6-phosphate <=> alpha-D-Glucose 6-phosphate. alpha-D-Glucose 6-phosphate <=> D-Fructose 6-phosphate (R13199, EC 5.3.1.9). Catalysed by glucose-6-phosphate isomerase: pgi (J1N51_06320).
(10) alpha-D-Glucose 6-phosphate <=> beta-D-Glucose 6-phosphate (R02739, EC 5.1.3.15, 5.3.1.9). Catalysed by glucose-6-phosphate 1-epimerase: J1N51_02530; glucose-6-phosphate isomerase: pgi.

Citrate cycle (TCA cycle, Krebs cycle) (module M00009, complete in this genome)
(1) Acetyl-CoA + Oxaloacetate <=> Citrate. Citrate + CoA <=> Acetyl-CoA + H2O + Oxaloacetate (R00351, EC 2.3.3.1, 2.3.3.5). Catalysed by citrate synthase: J1N51_00885; 2-methylcitrate synthase: prpC (J1N51_08115).
(2) Citrate <=> Isocitrate. Citrate <=> cis-Aconitate + H2O (R01325, EC 4.2.1.3). Catalysed by aconitate hydratase 2 / 2-methylisocitrate dehydratase: acnB (J1N51_06010); aconitate hydratase A / 2-methylisocitrate dehydratase: acnA (J1N51_00290). Then: Isocitrate <=> cis-Aconitate + H2O (R01900, EC 4.2.1.3). Catalysed by aconitate hydratase 2 / 2-methylisocitrate dehydratase: acnB; aconitate hydratase A / 2-methylisocitrate dehydratase: acnA. Alternatively: Citrate <=> Isocitrate (R01324, EC 4.2.1.3). Catalysed by aconitate hydratase 2 / 2-methylisocitrate dehydratase: acnB; aconitate hydratase A / 2-methylisocitrate dehydratase: acnA.
(3) Isocitrate <=> 2-Oxoglutarate. Isocitrate + NADP+ <=> Oxalosuccinate + NADPH + H+ (R01899, EC 1.1.1.42). Catalysed by isocitrate dehydrogenase: J1N51_00970. Then: Oxalosuccinate <=> 2-Oxoglutarate + CO2 (R00268, EC 1.1.1.42). Catalysed by isocitrate dehydrogenase: J1N51_00970. Alternatively: Isocitrate + NADP+ <=> 2-Oxoglutarate + CO2 + NADPH + H+ (R00267, EC 1.1.1.42). Catalysed by isocitrate dehydrogenase: J1N51_00970.
(4) 2-Oxoglutarate + Enzyme N6-(lipoyl)lysine => [Dihydrolipoyllysine-residue succinyltransferase] S-succinyldihydrolipoyllysine. 2-Oxoglutarate + Thiamin diphosphate <=> 3-Carboxy-1-hydroxypropyl-ThPP + CO2 (R00621, EC 1.2.4.2). Catalysed by 2-oxoglutarate dehydrogenase E1 component: sucA (J1N51_00910). Then: 3-Carboxy-1-hydroxypropyl-ThPP + Enzyme N6-(lipoyl)lysine <=> [Dihydrolipoyllysine-residue succinyltransferase] S-succinyldihydrolipoyllysine + Thiamin diphosphate (R03316, EC 1.2.4.2). Catalysed by 2-oxoglutarate dehydrogenase E1 component: sucA. Alternatively: 2-Oxoglutarate + Enzyme N6-(lipoyl)lysine <=> [Dihydrolipoyllysine-residue succinyltransferase] S-succinyldihydrolipoyllysine + CO2 (R01700, EC 1.2.4.2). Catalysed by 2-oxoglutarate dehydrogenase E1 component: sucA.
(5) [Dihydrolipoyllysine-residue succinyltransferase] S-succinyldihydrolipoyllysine => Succinyl-CoA + Enzyme N6-(dihydrolipoyl)lysine. Succinyl-CoA + Enzyme N6-(dihydrolipoyl)lysine <=> CoA + [Dihydrolipoyllysine-residue succinyltransferase] S-succinyldihydrolipoyllysine (R02570, EC 2.3.1.61). Catalysed by 2-oxoglutarate dehydrogenase E2 component (dihydrolipoamide succinyltransferase): odhB (J1N51_00915).
(6) Enzyme N6-(dihydrolipoyl)lysine <=> Enzyme N6-(lipoyl)lysine. Enzyme N6-(dihydrolipoyl)lysine + NAD+ <=> Enzyme N6-(lipoyl)lysine + NADH + H+ (R07618, EC 1.8.1.4). Catalysed by dihydrolipoyl dehydrogenase: lpdA (J1N51_12300).
(7) Succinyl-CoA <=> Succinate. ATP + Succinate + CoA <=> ADP + Orthophosphate + Succinyl-CoA (R00405, EC 6.2.1.5). Catalysed by succinyl-CoA synthetase alpha subunit: sucD (J1N51_00925); succinyl-CoA synthetase beta subunit: sucC (J1N51_00920).
(8) Succinate <=> Fumarate. Quinone + Succinate <=> Hydroquinone + Fumarate (R02164, EC 1.3.5.1). Catalysed by succinate dehydrogenase flavoprotein subunit: sdhA (J1N51_00900); succinate dehydrogenase iron-sulfur subunit: J1N51_00905; succinate dehydrogenase cytochrome b subunit: sdhC (J1N51_00890); succinate dehydrogenase membrane anchor subunit: sdhD (J1N51_00895).
(9) Fumarate <=> (S)-Malate. (S)-Malate <=> Fumarate + H2O (R01082, EC 4.2.1.2). Catalysed by fumarate hydratase, class I: J1N51_00430.
(10) (S)-Malate <=> Oxaloacetate. (S)-Malate + NAD+ <=> Oxaloacetate + NADH + H+ (R00342, EC 1.1.1.37). Catalysed by malate dehydrogenase: mdh (J1N51_06820).

Valine/isoleucine biosynthesis, pyruvate => valine / 2-oxobutanoate => isoleucine (module M00019, complete in this genome)
(1) Pyruvate <=> (S)-2-Acetolactate. (S)-2-Acetolactate + CO2 <=> 2 Pyruvate (R00226, EC 2.2.1.6). Catalysed by acetolactate synthase I/II/III large subunit: J1N51_06400; acetolactate synthase I/III small subunit: ilvN (J1N51_06395).
(2) (S)-2-Acetolactate <=> 3-Hydroxy-3-methyl-2-oxobutanoic acid (R05071, EC 1.1.1.86). Catalysed by ketol-acid reductoisomerase: ilvC (J1N51_06415).
(3) 3-Hydroxy-3-methyl-2-oxobutanoic acid => (R)-2,3-Dihydroxy-3-methylbutanoate. (R)-2,3-Dihydroxy-3-methylbutanoate + NADP+ <=> 3-Hydroxy-3-methyl-2-oxobutanoic acid + NADPH + H+ (R04440, EC 1.1.1.86). Catalysed by ketol-acid reductoisomerase: ilvC.
  Alternative to steps 2-3: (S)-2-Acetolactate => (R)-2,3-Dihydroxy-3-methylbutanoate. (R)-2,3-Dihydroxy-3-methylbutanoate + NADP+ <=> (S)-2-Acetolactate + NADPH + H+ (R04439, EC 1.1.1.86). Catalysed by ketol-acid reductoisomerase: ilvC.
(4) (R)-2,3-Dihydroxy-3-methylbutanoate <=> 3-Methyl-2-oxobutanoic acid. (R)-2,3-Dihydroxy-3-methylbutanoate <=> 3-Methyl-2-oxobutanoic acid + H2O (R04441, EC 4.2.1.9). Catalysed by dihydroxy-acid dehydratase: ilvD (J1N51_06410).
(5) 3-Methyl-2-oxobutanoic acid <=> L-Valine. L-Valine + 2-Oxoglutarate <=> 3-Methyl-2-oxobutanoic acid + L-Glutamate (R01214, EC 2.6.1.42). Catalysed by branched-chain amino acid aminotransferase: J1N51_09215.
(6) New starting compound: 2-Oxobutanoate <=> (S)-2-Aceto-2-hydroxybutanoate. Pyruvate + 2-Oxobutanoate <=> (S)-2-Aceto-2-hydroxybutanoate + CO2 (R08648, EC 2.2.1.6). Catalysed by acetolactate synthase I/II/III large subunit: J1N51_06400; acetolactate synthase I/III small subunit: ilvN.
(7) (S)-2-Aceto-2-hydroxybutanoate <=> (R)-3-Hydroxy-3-methyl-2-oxopentanoate (R05069, EC 1.1.1.86). Catalysed by ketol-acid reductoisomerase: ilvC.
(8) (R)-3-Hydroxy-3-methyl-2-oxopentanoate => (R)-2,3-Dihydroxy-3-methylpentanoate. (R)-2,3-Dihydroxy-3-methylpentanoate + NADP+ <=> (R)-3-Hydroxy-3-methyl-2-oxopentanoate + NADPH + H+ (R05068, EC 1.1.1.86). Catalysed by ketol-acid reductoisomerase: ilvC.
(9) (R)-2,3-Dihydroxy-3-methylpentanoate <=> (S)-3-Methyl-2-oxopentanoic acid. (R)-2,3-Dihydroxy-3-methylpentanoate <=> (S)-3-Methyl-2-oxopentanoic acid + H2O (R05070, EC 4.2.1.9). Catalysed by dihydroxy-acid dehydratase: ilvD.
(10) (S)-3-Methyl-2-oxopentanoic acid <=> L-Isoleucine. L-Isoleucine + 2-Oxoglutarate <=> (S)-3-Methyl-2-oxopentanoic acid + L-Glutamate (R02199, EC 2.6.1.42). Catalysed by branched-chain amino acid aminotransferase: J1N51_09215.

De novo purine biosynthesis, PRPP + glutamine => IMP (module M00048, complete in this genome)
(1) 5-Phospho-alpha-D-ribose 1-diphosphate + L-Glutamine <=> 5-Phosphoribosylamine. 5-Phosphoribosylamine + Diphosphate + L-Glutamate <=> L-Glutamine + 5-Phospho-alpha-D-ribose 1-diphosphate + H2O (R01072, EC 2.4.2.14). Catalysed by amidophosphoribosyltransferase: purF (J1N51_14355).
(2) 5-Phosphoribosylamine <=> 5'-Phosphoribosylglycinamide. ATP + 5-Phosphoribosylamine + Glycine <=> ADP + Orthophosphate + 5'-Phosphoribosylglycinamide (R04144, EC 6.3.4.13). Catalysed by phosphoribosylamine---glycine ligase: purD (J1N51_11700).
(3) 5'-Phosphoribosylglycinamide <=> 5'-Phosphoribosyl-N-formylglycinamide. 10-Formyltetrahydrofolate + 5'-Phosphoribosylglycinamide <=> Tetrahydrofolate + 5'-Phosphoribosyl-N-formylglycinamide (R04325, EC 2.1.2.2). Catalysed by phosphoribosylglycinamide formyltransferase 1: purN (J1N51_04395).
